Pathway: Sulfoquinovose metabolism - Novosphingobium sp. Gsoil 351
KEGG pathway nog00566
Organism: Novosphingobium sp. Gsoil 351 (Prokaryotes > Bacteria > Alphaproteobacteria > Novosphingobium)
Genes are placed on KEGG's reference pathway by orthology. The organism may not use every step.
Only part of this genome's gene assignments is listed here.

## Reactions
- 6-Dehydro-D-glucose => D-Glucose. D-Glucose + NADP+ <=> 6-Dehydro-D-glucose + NADPH + H+ (R12997, EC 1.1.1.432). Catalysed by 6-dehydroglucose reductase: GKE62_04180.
- Links (R)-2,3-Dihydroxypropane-1-sulfonate and (2R)-3-Sulfolactate. (R)-2,3-Dihydroxypropane-1-sulfonate + 2 NAD+ + H2O <=> (2R)-3-Sulfolactate + 2 NADH + 2 H+ (R09545, EC 1.1.1.308). Catalysed by sulfopropanediol 3-dehydrogenase: hisD (GKE62_11150).
- (2R)-3-Sulfolactate <=> 3-Sulfopyruvate. (2R)-3-Sulfolactate + NAD+ <=> 3-Sulfopyruvate + NADH + H+ (R07136, EC 1.1.1.37). Catalysed by malate dehydrogenase: mdh (GKE62_06815).

## Other genes on the map
- GKE62_04190: alpha-glucosidase [K15922; EC 3.2.1.199]
- GKE62_04175: LLM class flavin-dependent oxidoreductase [K26058; EC 1.14.14.181]
